One subsystem of Path2Models BMID000000142005, a genome-scale metabolic model of Myxococcus fulvus (strain ATCC BAA-855 / HW-1): 1 reaction and 1 gene.
The model assigns no subsystems; reactions are grouped by the KEGG pathway of their KEGG reaction, so a group may be only a fragment of its pathway. Arrows are two-way because the pipeline did not curate directions.

1. Protocatechuate:oxygen 3,4-oxidoreductase (decyclizing), EC 1.13.11.3
   2 H(+) + 3-carboxy-cis,cis-muconate(3-) ⇌ 3,4-dihydroxybenzoate + dioxygen  (intracellular)
   Genes: MetaCyc_GJEO_5321_MONOMER
   KEGG R01631

Subsystem: Polycyclic aromatic hydrocarbon degradation